One subsystem of KBase model GCF_000270285.1, a genome-scale metabolic model of Eggerthella sp. YY7918: 7 reactions and 6 genes.
The model file names no subsystems; reactions are grouped by the subsystem or pathway that their identifiers have in BiGG, VMH, KEGG or MetaCyc, so a group may be only a fragment of its pathway.

1. ATP:4-amino-5-hydroxymethyl-2-methylpyrimidine 5-phosphotransferase, EC 2.7.1.49
   ATP + Toxopyrimidine <=> ADP + H+ + 4-Amino-5-phosphomethyl-2-methylpyrimidine  (cytosol)
   Genes: EGYY_RS04325

2. ATP:4-amino-2-methyl-5-phosphomethylpyrimidine phosphotransferase, EC 2.7.4.7
   ATP + H+ + 4-Amino-5-phosphomethyl-2-methylpyrimidine <=> ADP + 4-Amino-2-methyl-5-diphosphomethylpyrimidine  (cytosol)
   Genes: EGYY_RS04325

3. 2-methyl-4-amino-5-hydroxymethylpyrimidine-diphosphate:4-methyl-5-(2-phosphoethyl)-thiazole 2-methyl-4-aminopyridine-5-methenyltransferase, EC 2.5.1.3
   4-Methyl-5--2-phosphoethyl-thiazole + 4-Amino-2-methyl-5-diphosphomethylpyrimidine <=> PPi + Thiamine phosphate  (cytosol)
   Genes: EGYY_RS04320

4. ATP:thiamin-phosphate phosphotransferase, EC 2.7.4.16
   ATP + H+ + Thiamine phosphate => ADP + TPP  (cytosol)

5. ATP:thiamine diphosphotransferase, EC 2.7.6.2
   ATP + Thiamin <=> AMP + TPP + H+  (cytosol)
   Genes: EGYY_RS04305

6. 1-Deoxy-D-xylulose-5-phosphate pyruvate-lyase (carboxylating), EC 2.2.1.7
   Pyruvate + H+ + Glyceraldehyde3-phosphate => CO2 + 1-deoxy-D-xylulose5-phosphate  (cytosol)
   Genes: EGYY_RS13280 and EGYY_RS02560

7. ATP:4-methyl-5-(2-hydroxyethyl)-thiazole 2-phosphotransferase, EC 2.7.1.50
   ATP + 4-Methyl-5--2-hydroxyethyl-thiazole <=> ADP + H+ + 4-Methyl-5--2-phosphoethyl-thiazole  (cytosol)
   Genes: EGYY_RS04315

Subsystem: Thiamine metabolism